Purine synthesis in Enterococcus faecalis B1327
Subsystem of AGORA2 Enterococcus faecalis B1327, a genome-scale metabolic model of Enterococcus faecalis B1327, version 2.01. It holds 11 reactions and 12 genes.

reaction | equation | compartment | EC | gene rule | PMID
adenylsuccinate lyase | N6-(1,2-Dicarboxyethyl)-AMP <-> AMP + Fumarate | cytosol | 4.3.2.2 | QAI_RS14035 | -
adenylosuccinate lyase | (S)-2-[5-Amino-1-(5-phospho-D-ribosyl)imidazole-4-carboxamido]succinate <-> 5-Amino-1-(5-Phospho-D-ribosyl)imidazole-4-carboxamide + Fumarate | cytosol | 4.3.2.2 | QAI_RS14035 | -
Phosphoribosylaminoimidazolecarboxamide Formyltransferase | 10-Formyltetrahydrofolate + 5-Amino-1-(5-Phospho-D-ribosyl)imidazole-4-carboxamide <-> 5-Formamido-1-(5-phospho-D-ribosyl)imidazole-4-carboxamide + 5,6,7,8-Tetrahydrofolate | cytosol | 2.1.2.3 | 1151210.3.1454_12.peg | -
IMP Cyclohydrolase | H2O + IMP <-> 5-Formamido-1-(5-phospho-D-ribosyl)imidazole-4-carboxamide | cytosol | 2.1.2.3, 3.5.4.10 | 1151210.3.1454_12.peg | -
Glutamine Phosphoribosyldiphosphate Amidotransferase | L-glutamine + H2O + 5-Phospho-alpha-D-ribose 1-diphosphate -> L-glutamate + Diphosphate + 5-Phospho-beta-D-ribosylamine | cytosol | 2.4.2.14 | 1151210.3.1457.peg | -
phosphoribosylglycinamide synthetase | ATP + Glycine + 5-Phospho-beta-D-ribosylamine -> ADP + N1-(5-Phospho-D-ribosyl)glycinamide + H+ + phosphate | cytosol | 6.3.4.13 | 1151210.3.1453.peg | -
phosphoribosylglycinamide formyltransferase, irreversible | 10-Formyltetrahydrofolate + N1-(5-Phospho-D-ribosyl)glycinamide -> N2-Formyl-N1-(5-phospho-D-ribosyl)glycinamide + H+ + 5,6,7,8-Tetrahydrofolate | cytosol | 2.1.2.2 | 1151210.3.1455_3.peg | -
Phosphoribosylformylglycinamidine Synthase | ATP + N2-Formyl-N1-(5-phospho-D-ribosyl)glycinamide + L-glutamine + H2O -> ADP + 2-(Formamido)-N1-(5-phospho-D-ribosyl)acetamidine + L-glutamate + H+ + phosphate | cytosol | 6.3.5.3 | 1151210.3.1458_5.peg or 1151210.3.1459_6.peg or 1151210.3.1460_7.peg | -
phosphoribosylaminoimidazole synthase | ATP + 2-(Formamido)-N1-(5-phospho-D-ribosyl)acetamidine -> ADP + 5-amino-1-(5-phospho-D-ribosyl)imidazole + 2 H+ + phosphate | cytosol | 6.3.3.1 | 1151210.3.1456_8.peg | -
Phosphoribosylaminoimidazole carboxylase | 5-amino-1-(5-phospho-D-ribosyl)imidazole + ATP + Bicarbonate -> 5-amino-1-(5-phospho-D-ribosyl)imidazole-4-carboxylate + ADP + H+ + phosphate | cytosol | 4.1.1.21 | 1151210.3.1462_9.peg or 1151210.3.1953_15.peg | -
phosphoribosylaminoimidazolesuccinocarboxamide synthase | 5-amino-1-(5-phospho-D-ribosyl)imidazole-4-carboxylate + L-aspartate + ATP -> (S)-2-[5-Amino-1-(5-phospho-D-ribosyl)imidazole-4-carboxamido]succinate + ADP + H+ + phosphate | cytosol | 6.3.2.6 | 1151210.3.1461_10.peg | -